AGORA2 Bacillus wiedmannii MM3: Tyrosine metabolism
Organism: Bacillus wiedmannii MM3
14 reactions and 43 genes.

1. 3, 4-Dihydroxyphenylethyleneglycol:NAD+ Oxidoreductase, EC 1.1.1.1
   3,4-Dihydroxymandelaldehyde + H+ + NADH ⇌ 3,4-Dihydroxyphenylethyleneglycol + NAD+  (cytosol)
   Genes: BCERE0006_RS12900 or WP_000644613.1 or BCERE0006_RS10435 or BCERE0006_RS20685 or WP_000865795.1 or WP_001158511.1 or WP_000437353.1 or WP_000546079.1

2. 3-Hydroxyphenylacetate,NADH:oxygen oxidoreductase (3-hydroxylating), EC 1.14.13.3
   3-Hydroxyphenylacetate + H+ + NADH + O2 → (3,4-dihydroxyphenyl)acetate + H2O + NAD+  (cytosol)
   Genes: BCERE0006_RS09640

3. 4 carboxy 2 hydroxymuconate 6 semialdehyde dehydrogenase, EC 1.1.1.312
   5-Carboxymethyl-2-hydroxymuconate semialdehyde + H2O + NAD+ → 5-Carboxymethyl-2-hydroxymuconate + 2 H+ + NADH  (cytosol)
   Genes: BCERE0006_RS09610

4. 3-Maleylpyruvate cis-trans-isomerase
   Maleylpyruvate ⇌ 3-Fumarylpyruvate  (cytosol)
   Genes: WP_000739690.1 or WP_000710043.1 or WP_001214189.1

5. prephenate dehydrogenase, EC 1.3.1.12
   NAD+ + Prephenate → 3-(4-hydroxyphenyl)pyruvate + CO2 + NADH  (cytosol)
   Genes: 526971.3.3540_15.peg

6. 4-Hydroxyphenylpyruvate:Oxygen Oxidoreductase, EC 1.13.11.27
   3-(4-hydroxyphenyl)pyruvate + O2 → CO2 + homogentisate  (cytosol)
   Genes: (WP_000810916.1 or BCERE0006_RS01075) or (BCERE0006_RS01075 or WP_000810916.1)

7. Homogentisate:Oxygen 1, 2-Oxidoreductase (Decyclizing), EC 1.13.11.5
   homogentisate + O2 → 4-maleylacetoacetate + H+  (cytosol)
   Genes: WP_000499910.1 or BCERE0006_RS01065

8. 4-Hydroxyphenylpyruvate:oxygen oxidoreductase (decarboxylating)
   2 3-(4-hydroxyphenyl)pyruvate + O2 → 2 4-hydroxyphenylacetate + 2 CO2  (cytosol)
   Genes: WP_000467227.1

9. 4-hydroxyphenylacetate,nadh[c]:oxygen oxidoreductase (3-hydroxylating), EC 1.14.13.3
   4-hydroxyphenylacetate + H+ + NADH + O2 → (3,4-dihydroxyphenyl)acetate + H2O + NAD+  (cytosol)
   Genes: BCERE0006_RS09640

10. phenylacetate-CoA ligase (hydroxyphenylacetate), EC 6.2.1.-
   4-hydroxyphenylacetate + ATP + CoA ⇌ AMP + 4-Hydroxyphenylacetyl-CoA + Diphosphate  (cytosol)

11. indolepyruvate ferredoxin oxidoreductase (hydroxyphenylpyvurate), EC 1.2.7.8
   3-(4-hydroxyphenyl)pyruvate + CoA + Oxidized ferredoxin + H+ ⇌ CO2 + Reduced ferredoxin + 4-Hydroxyphenylacetyl-CoA  (cytosol)

12. Tyrosine Transaminase, EC 2.6.1.1, 2.6.1.5, 2.6.1.57, 2.6.1.9
   2-Oxoglutarate + L-tyrosine ⇌ 3-(4-hydroxyphenyl)pyruvate + L-glutamate  (cytosol)
   Genes: 526971.3.2062_17_20.peg or 526971.3.2062_17_20.peg or 526971.3.2090_16_21.peg or 526971.3.2090_16_21.peg or 526971.3.2536_21.peg or 526971.3.3167_21.peg or 526971.3.3321_21.peg or 526971.3.3383_21.peg or 526971.3.3541_17_20.peg or 526971.3.3541_17_20.peg or 526971.3.3606_21.peg or 526971.3.4382_21.peg or 526971.3.5662_21.peg or 526971.3.602_21.peg

13. PrephenateNADP+ oxidoreductase(decarboxylating), EC 1.3.1.13
   NADP+ + Prephenate → 3-(4-hydroxyphenyl)pyruvate + CO2 + NADPH  (cytosol)
   Genes: BCERE0006_RS13560 or WP_033662719.1

14. ATP:[protein]-L-tyrosine O-phosphotransferase (receptor-type)
   ATP + H+ + Protein tyrosine ⇌ Protein Tyrosine Phosphate + ADP  (cytosol)
   Genes: WP_033662685.1 or WP_033662659.1 or WP_000817984.1 or WP_000890214.1 or WP_000902008.1 or WP_000644085.1 or WP_000695272.1 or WP_000488140.1 or WP_000276096.1 or WP_000270727.1 or WP_000434262.1